One subsystem of 1348662.3 (emmamglass/Bacterial_Pathogens_GENRE_Database), a genome-scale metabolic model of Corynebacterium argentoratense DSM 44202: 11 reactions and 5 genes.
The model file names no subsystems; reactions are grouped by the subsystem or pathway that their identifiers have in BiGG, VMH, KEGG or MetaCyc, so a group may be only a fragment of its pathway.
Gene identifiers with a prefix, such as led:BBK82_20585, appear to be sequence matches in KEGG and can belong to other species.

- (5Z,8Z,11Z,14Z,17Z)-Icosapentaenoyl-CoA + H2O → Eicosapentaenoic acid + CoA + H+ in the cytosol. rxn11714 (EC 3.1.2.2), encoded by led:BBK82_20585 or caz:CARG_07015.
- 8,11,14-Icosatrienoyl-CoA + H2O → 8,11,14-Icosatrienoate + CoA + H+ in the cytosol. rxn11717 (EC 3.1.2.2), encoded by led:BBK82_20585 or caz:CARG_07015.
- Icosanoyl-CoA + H2O → Arachidic acid + CoA + H+ in the cytosol. Arachidoyl-Coa Hydrolase (EC 3.1.2.2), encoded by led:BBK82_20585 or caz:CARG_07015.
- Oleoyl-CoA + H2O → Oleate + CoA + H+ in the cytosol. Oleoyl-CoA hydrolase (EC 3.1.2.-, 3.1.2.2), encoded by led:BBK82_20585 or caz:CARG_07015.
- alpha-Linolenoyl-CoA + H2O → Linolenate + CoA + H+ in the cytosol. rxn11713 (EC 3.1.2.2), encoded by led:BBK82_20585 or caz:CARG_07015.
- strcoa + H2O → ocdca + CoA + H+ in the cytosol. Stearoyl-CoA hydrolase (EC 3.1.2.2), encoded by led:BBK82_20585 or caz:CARG_07015.
- (4Z,7Z,10Z,13Z,16Z,19Z)-Docosahexaenoyl-CoA + H2O → Docosahexaenoic acid + CoA + H+ in the cytosol. rxn11715 (EC 3.1.2.2), encoded by led:BBK82_20585 or caz:CARG_07015.
- Linoleoyl-CoA + H2O → Linoleate + CoA + H+ in the cytosol. LINOLEOYL-RXN (EC 3.1.2.-, 3.1.2.2), encoded by led:BBK82_20585 or caz:CARG_07015.
- gamma-Linolenoyl-CoA + H2O → Gamolenic acid + CoA + H+ in the cytosol. rxn11716 (EC 3.1.2.2), encoded by led:BBK82_20585 or caz:CARG_07015.
- Arachidonyl-CoA + H2O → Arachidonate + CoA + H+ in the cytosol. R08183 (EC 3.1.2.2), encoded by led:BBK82_20585 or caz:CARG_07015.
- 3-Oxostearoyl-CoA + NADPH + H+ ⇌ 3-Hydroxystearoyl-CoA + NADP in the cytosol. rxn07573 (EC 1.1.1.-), encoded by hbo:Hbor_34640 or caz:CARG_01335 or dwd:DSCW_59070.

Genes: led:BBK82_20585, caz:CARG_07015, hbo:Hbor_34640, caz:CARG_01335, dwd:DSCW_59070

Subsystem: Biosynthesis of unsaturated fatty acids